Cardiolipin Biosynthesis CL(8:0/12:0/22:0/22:0) (SMP0227210)

Organism: Homo sapiens
Category: Metabolite Pathway / Metabolic

Summary:
Cardiolipin (CL) is an important component of the inner mitochondrial membrane where it constitutes about 20% of the total lipid composition. It is essential for the optimal function of numerous enzymes that are involved in mitochondrial energy metabolism (Wikipedia). Cardiolipin biosynthesis occurs mainly in the mitochondria, but there also exists an alternative synthesis route for CDP-diacylglycerol that takes place in the endoplasmic reticulum. This second route may supplement this pathway. All membrane-localized enzymes are coloured dark green in the image. First, dihydroxyacetone phosphate (or glycerone phosphate) from glycolysis is used by the cytosolic enzyme glycerol-3-phosphate dehydrogenase [NAD(+)] to synthesize sn-glycerol 3-phosphate. Second, the mitochondrial outer membrane enzyme glycerol-3-phosphate acyltransferase esterifies an acyl-group to the sn-1 position of sn-glycerol 3-phosphate to form 1-acyl-sn-glycerol 3-phosphate (lysophosphatidic acid or LPA). Third, the enzyme 1-acyl-sn-glycerol-3-phosphate acyltransferase converts LPA into phosphatidic acid (PA or 1,2-diacyl-sn-glycerol 3-phosphate) by esterifying an acyl-group to the sn-2 position of the glycerol backbone. PA is then transferred to the inner mitochondrial membrane to continue cardiolipin synthesis. Fourth, magnesium-dependent phosphatidate cytidylyltransferase catalyzes the conversion of PA into CDP-diacylglycerol. Fifth, CDP-diacylglycerol--glycerol-3-phosphate 3-phosphatidyltransferase synthesizes phosphatidylglycerophosphate (PGP). Sixth, phosphatidylglycerophosphatase and protein-tyrosine phosphatase dephosphorylates PGP to form phosphatidylglycerol (PG). Last, cardiolipin synthase catalyzes the synthesis of cardiolipin by transferring a phosphatidyl group from a second CDP-diacylglycerol to PG. It requires a divalent metal cation cofactor.

Reactions among these elements:
1. Dihydroxyacetone phosphate + NADH => Glycerol 3-phosphate + NAD; catalysed by Glycerol-3-phosphate dehydrogenase [NAD(+)], cytoplasmic (GPD1)
2. Octanoyl-CoA + Glycerol 3-phosphate => Coenzyme A + LysoPA(8:0/0:0); catalysed by Glycerol-3-phosphate acyltransferase (GPAM)
3. LysoPA(8:0/0:0) + Lauroyl-CoA => Coenzyme A + PA(8:0/12:0); catalysed by 1-Acyl-sn-glycerol-3-phosphate acyltransferase epsilon

Proteins:
Glycerol-3-phosphate dehydrogenase [NAD(+)], cytoplasmic (GPD1, P21695); 1-Acyl-sn-glycerol-3-phosphate acyltransferase epsilon (AGPAT5, Q9NUQ2); Phosphatidate cytidylyltransferase 2 (CDS2, O95674); CDP-diacylglycerol--glycerol-3-phosphate 3-phosphatidyltransferase, mitochondrial (PGS1, Q32NB8); Phosphatidylglycerophosphatase and protein-tyrosine phosphatase 1 (PTPMT1, Q8WUK0); Cardiolipin synthase (CRLS1, Q9UJA2); Glycerol-3-phosphate acyltransferase

Genes in the diagram:
GPAM

Metabolites:
CDP-DG(22:0/22:0); Coenzyme A; Cytidine monophosphate; Cytidine triphosphate; Dihydroxyacetone phosphate; Glycerol 3-phosphate; Hydrogen Ion; Lauroyl-CoA; LysoPA(8:0/0:0); NAD; NADH; Octanoyl-CoA; PA(8:0/12:0); PG(16:0/16:0); Phosphate; Pyrophosphate; Water

References:
PMID 16678169, PMID 21173190, PMID 22409430, PMID 18238778, PMID 16460752, PMID 24549054, PMID 7772607, PMID 14702039, PMID 17974005